A KEGG organism pathway
Organism: Pseudomonas fluorescens A506 (Prokaryotes > Bacteria > other Gammaproteobacteria > Pseudomonas)
The steps and any description are KEGG's general ones. This genome's genes are matched to them by orthology.

Interactions and regulation (reference wiring, genes placed by orthology):
- Sulfate/Thiosulfate is linked to the complex of cysA + cysW + cysT + sbp2 (relation type not given).
- Orthophosphate is linked to the complex of pstB2/pstB + pstA2/pstA + pstC2/pstC + pstS2/pstS/PflA506_3254 [pstS] (relation type not given).
- L-Lysine/L-Arginine/L-Ornithine is linked to the complex of PflA506_0944 [argT] + hisQ/hisQ2/hisQ3 + hisM/hisM2/hisM3 + hisP/hisP2 (relation type not given).
- L-Histidine is linked to the complex of hisP/hisP2 + hisQ/hisQ2/hisQ3 + hisM/hisM2/hisM3 + hisJ/hisJ2/argT (relation type not given).
- Taurine is linked to the complex of tauB + tauC + tauA_2/tauA_1 (relation type not given).
- Alkanesulfonate is linked to the complex of atsC/ssuB + atsB/ssuC + atsR group (atsR, ssuA, PflA506_2352 [ssuA], PflA506_2646 [ssuA], PflA506_4131 [ssuA]) (relation type not given).
- L-Glutamate/L-Aspartate is linked to the complex of gltL + gltJ + gltK + gltI (relation type not given).
- Fe3+ is linked to the complex of PflA506_1113 [afuC]/PflA506_5104 [afuC] + fbpB/PflA506_5103 [afuB]/PflA506_5166 [afuB] + fbpA/PflA506_5102 [afuA]/PflA506_5167 [afuA] (relation type not given).
- Molybdate is linked to the complex of modC + modB + modA/PflA506_1504 [modA] (relation type not given).
- L-Cystine is linked to the complex of PflA506_0245 [tcyC] + PflA506_0246 [tcyB] + PflA506_0247 [tcyA]/PflA506_5125 [tcyA] (relation type not given).
- L-Amino acid is linked to the complex of aapP + aapM + aapQ + aapJ (relation type not given).
- Putrescine is linked to the complex of potI + potG + potF2 group (potF2, potF1, potF, PflA506_1885 [potF], PflA506_2320 [potF], PflA506_2612 [potF]) + potH (relation type not given).
- L-Arginine/L-Ornithine is linked to the complex of aotP + aotQ + aotM + aotJ/PflA506_2225 [aotJ] (relation type not given).
- Maltose/Maltodextrin is linked to mtlK/PflA506_4154 [msmX] (relation type not given).
- Betaine/Choline/L-Proline is linked to the complex of hisV/choV + hisW/choW + hisX group (hisX, choX, PflA506_0025 [proX], PflA506_1833 [proX], PflA506_3018 [proX], PflA506_4969 [proX]) (relation type not given).
- Betaine/Choline/L-Proline is linked to the complex of opuCA + opuCB/opuCB2 + opuCC (relation type not given).
- Galactose oligosaccharide/Cyclomaltodextrin/Maltodextrin is linked to mtlK/PflA506_4154 [msmX] (relation type not given).
- L-Lysine/L-Arginine/L-Ornithine is linked to the complex of PflA506_0300 [putative lysine/arginine/ornithine/histidine/octopine transport system permease protein] + PflA506_0302 [putative lysine/arginine/ornithine/histidine/octopine transport system ATP-binding protein] + PflA506_0299 [putative lysine/arginine/ornithine/histidine/octopine transport system permease protein] + PflA506_0301 [putative lysine/arginine/ornithine/histidine/octopine transport system substrate-binding protein] (relation type not given).
- L-Valine/L-Leucine/L-Isoleucine is linked to the complex of livF/braG/PflA506_3363 [livF] + livG/braF/PflA506_3362 [livG] + livM/braE/PflA506_3361 [livM] + livH/braD/PflA506_3360 [livH] + livJ/braC/PflA506_3359 [livK] (relation type not given).
- Melibiose/Raffinose/Isomaltotriose is linked to PflA506_4154 [msmX] (relation type not given).
- Mannitol/D-Sorbitol is linked to the complex of mtlK/PflA506_4154 [msmX] + mtlG + mtlF + mtlE (relation type not given).
- D-Methionine is linked to the complex of metN2/metN1 + metI2/metI1 + metQ2/metQ1/PflA506_0226 [metQ] (relation type not given).
- Urea is linked to the complex of urtE + urtD + urtC + urtB + urtA (relation type not given).
- Sucrose/Maltose/alpha,alpha-Trehalose is linked to PflA506_4154 [msmX] (relation type not given).
- Dipeptide/Heme/5-Aminolevulinate is linked to the complex of dppF + dppD + dppC + dppB + dppA1 group (dppA1, dppA2, dppA3, dppA4, PflA506_5264 [dppA]) (relation type not given).
- alpha,alpha-Trehalose/Maltose is linked to mtlK (relation type not given).
- Cellobiose is linked to PflA506_4154 [msmX] (relation type not given).
- alpha-1,5-L-Arabinobiose/alpha-1,5-L-Arabinotriose/alpha-1,5-L-Arabinotetraose is linked to PflA506_4154 [msmX] (relation type not given).
- Chitobiose is linked to PflA506_4154 [msmX] (relation type not given).
- Phospholipid is linked to the complex of ttg2A/PflA506_0095 [mlaF] + ttg2B/PflA506_0096 [mlaE] + ttg2D + ttg2C/PflA506_0094 [mlaD] + ttg2E (relation type not given).
- D-Glucose/D-Mannose is linked to the complex of PflA506_4154 [msmX] + PflA506_4155 [gtsC] + PflA506_4156 [gtsB] + PflA506_4157 [gtsA] (relation type not given).
- L-Arabinose is linked to the complex of araG_1/araG_2 + araH_1/araH_2 + araF_1/araF_2 (relation type not given).
- D-Xylose is linked to the complex of xylG + xylH + xylF (relation type not given).
- AI-2/D-Ribose/D-Xylose is linked to the complex of rbsA2/rbsA + rbsC2/rbsC + rbsB2/rbsB (relation type not given).
- Xylitol is linked to the complex of PflA506_2382 [xltA] + PflA506_2381 [xltB] + PflA506_2380 [xltC] (relation type not given).
- myo-Inositol is linked to the complex of PflA506_3026 [inositol transport system ATP-binding protein] + PflA506_3025 [inositol transport system permease protein] + PflA506_2260 [inositol transport system substrate-binding protein]/PflA506_3027 [inositol transport system substrate-binding protein] (relation type not given).
- Glycerol is linked to the complex of PflA506_3137 [glpS] + PflA506_3134 [glpQ] + PflA506_3135 [glpP] + PflA506_3132 [glpV] + PflA506_3136 [glpT] (relation type not given).

Genes:
- sbp2 (PflA506_1817): periplasmic sulfate-binding protein [K02048]
- sbp (PflA506_0198): sulfate ABC transporter, periplasmic sulfate-binding protein [K23163]
- cysT (PflA506_0199): sulfate ABC transporter, permease protein CysT [K02046]
- cysW (PflA506_0200): sulfate ABC transporter, permease protein CysW [K02047]
- cysA (PflA506_0201): sulfate ABC transporter, ATP-binding protein CysA [K02045; EC 7.3.2.3]
- tauA_2 (PflA506_0255): taurine ABC transporter, periplasmic taurine-binding protein [K15551]
- tauA_1 (PflA506_5153): taurine ABC transporter, periplasmic taurine-binding protein [K15551]
- tauC (PflA506_0253): taurine ABC transporter, permease protein [K15552]
- tauB (PflA506_0254): taurine ABC transporter, ATP-binding protein [K10831; EC 7.6.2.7]
- atsR (PflA506_0210): sulfate ester ABC transporter, periplasmic sulfate ester-binding protein AtsR [K15553]
- PflA506_2352: alkanesulfonate ABC transporter, periplasmic substrate-binding protein [K15553]
- PflA506_2646: aliphatic sulfonates family ABC transporter, periplasmic substrate-binding protein [K15553]
- PflA506_4131: alkanesulfonate ABC transporter, periplasmic substrate-binding protein [K15553]
- ssuA (PflA506_5149): aliphatic sulfonates ABC transporter, periplasmic sulfonate-binding protein [K15553]
- atsB (PflA506_0209): sulfate ester ABC transporter, permease protein AtsB [K15554]
- ssuC (PflA506_5147): aliphatic sulfonates ABC transporter, permease protein [K15554]
- atsC (PflA506_0207): sulfate ester ABC transporter, ATP-binding protein AtsC [K15555; EC 7.6.2.14]
- ssuB (PflA506_5146): aliphatic sulfonates ABC transporter, ATP-binding protein [K15555; EC 7.6.2.14]
- PflA506_1504: extracellular solute-binding protein, family 1 [K02020]
- modA (PflA506_2749): molybdate ABC transporter, periplasmic molybdate-binding protein [K02020]
- modB (PflA506_2750): molybdate ABC transporter, permease protein [K02018]
- modC (PflA506_2751): molybdate ABC transporter, ATP-binding protein [K02017; EC 7.3.2.5]
- fbpA (PflA506_0514): iron ABC transporter, periplasmic iron-binding protein [K02012]
- PflA506_5102: putative 2-aminoethylphosphonate ABC transporter, periplasmic 2-aminoethylphosphonate-binding protein [K02012]
- PflA506_5167: ferric iron ABC transporter, FeT family, periplasmic ferric iron-binding protein, putative [K02012]
- fbpB (PflA506_0513): iron ABC transporter, permease protein [K02011]
- PflA506_5103: putative 2-aminoethylphosphonate ABC transporter, permease protein [K02011]
- PflA506_5166: ferric iron ABC transporter, FeT family, permease protein, putative [K02011]
- PflA506_1113: ABC transporter, ATP-binding protein [K02010; EC 7.2.2.7]
- PflA506_5104: putative 2-aminoethylphosphonate ABC transporter, ATP-binding protein [K02010; EC 7.2.2.7]
- PflA506_1885: periplasmic putrescine-binding protein [K11073]
- PflA506_2320: periplasmic putrescine-binding protein [K11073]
- PflA506_2612: periplasmic putrescine-binding protein, PotF family [K11073]
- potF2 (PflA506_5137): putrescine ABC transporter, periplasmic putrescine-binding protein [K11073]
- potF1 (PflA506_5138): putrescine ABC transporter, periplasmic putrescine-binding protein [K11073]
- potF (PflA506_5360): putrescine ABC transporter, periplasmic putrescine-binding protein [K11073]
- potI (PflA506_5134): putrescine ABC transporter, permease protein [K11074]
- potH (PflA506_5135): putrescine ABC transporter, permease protein [K11075]
- potG (PflA506_5136): putrescine ABC transporter, ATP-binding protein [K11076; EC 7.6.2.16]
- PflA506_0025: choline ABC transporter, periplasmic choline-binding protein [K02002]
- hisX (PflA506_0347): histidine ABC transporter, periplasmic histidine-binding protein [K02002]
- PflA506_1833: ABC transporter, quaternary amine uptake transporter (QAT) family, substrate-binding protein [K02002]
- PflA506_3018: ABC transporter, quaternary amine uptake transporter (QAT) family, substrate-binding protein [K02002]
- PflA506_4969: ABC transporter, quaternary amine uptake transporter (QAT) family, substrate-binding protein [K02002]
- choX (PflA506_4976): choline ABC transporter, periplasmic choline-binding protein [K02002]
- hisW (PflA506_0348): histidine ABC transporter, permease protein [K02001]
- choW (PflA506_4977): choline ABC transporter, permease protein [K02001]
- hisV (PflA506_0349): histidine ABC transporter, ATP-binding protein [K02000; EC 7.6.2.9]
- choV (PflA506_4978): choline ABC transporter, ATP-binding protein [K02000; EC 7.6.2.9]
- opuCC (PflA506_0804): glycine betaine/carnitine/choline ABC transporter, periplasmic glycine betaine/carnitine/choline-binding protein [K05845]
- opuCB (PflA506_0803): glycine betaine/carnitine/choline ABC transporter, permease protein [K05846]
- opuCB2 (PflA506_0805): glycine betaine/carnitine/choline ABC transporter, permease protein [K05846]
- opuCA (PflA506_0802): glycine betaine/carnitine/choline ABC transporter, ATP-binding protein [K05847; EC 7.6.2.9]
- mtlK (PflA506_2954): polyol ABC transporter, ATP-binding protein MtlK [K10111; EC 7.5.2.-]
- PflA506_4154: putative sugar ABC transporter, ATP-binding protein [K10112; EC 7.5.2.-]
- mtlE (PflA506_2951): polyol ABC transporter, periplasmic polyol-binding protein MtlE [K10227]
- mtlF (PflA506_2952): polyol ABC transporter, permease protein MtlF [K10228]
- mtlG (PflA506_2953): polyol ABC transporter, permease protein MtlG [K10229]
- ttg2D (PflA506_0878): toluene tolerance protein Ttg2D [K07323]
- PflA506_0094: mammalian cell entry related domain protein [K02067]
- ttg2C (PflA506_0877): toluene tolerance protein Ttg2C [K02067]
- PflA506_0096: protein of unknown function, DUF140 family [K02066]
- ttg2B (PflA506_0876): toluene tolerance protein Ttg2B [K02066]
- ttg2E (PflA506_0879): toluene tolerance protein Ttg2E [K07122]
- PflA506_0095: ABC transporter, ATP-binding protein [K02065]
- ttg2A (PflA506_0875): toluene tolerance ABC efflux transporter, ATP-binding protein [K02065]
- PflA506_4157: putative sugar ABC transporter, periplasmic sugar-binding protein [K17315]
- PflA506_4156: putative sugar ABC transporter, permease protein [K17316]
- PflA506_4155: putative sugar ABC transporter, permease protein [K17317]
- rbsB2 (PflA506_3373): ribose ABC transporter, periplasmic ribose-binding protein [K10439]
- rbsB (PflA506_3469): ribose ABC transporter, periplasmic ribose-binding protein [K10439]
- rbsC2 (PflA506_3371): ribose ABC transporter, permease protein [K10440]
- rbsC (PflA506_3467): ribose ABC transporter, permease protein [K10440]
- rbsA2 (PflA506_3372): ribose ABC transporter, ATP-binding protein [K10441; EC 7.5.2.7]
- rbsA (PflA506_3468): ribose ABC transporter, ATP-binding protein [K10441; EC 7.5.2.7]
- rbsD (PflA506_3464): D-ribose pyranase [K06726; EC 5.4.99.62]
- araF_1 (PflA506_2250): L-arabinose ABC transporter, periplasmic L-arabinose-binding protein AraF [K10537]
- araF_2 (PflA506_3989): L-arabinose ABC transporter, periplasmic L-arabinose-binding protein AraF [K10537]
- araH_1 (PflA506_2252): L-arabinose ABC transporter, permease protein AraH [K10538]
- araH_2 (PflA506_3987): L-arabinose ABC transporter, permease protein AraH [K10538]
- araG_1 (PflA506_2251): L-arabinose ABC transporter, ATP-binding protein AraG [K10539; EC 7.5.2.12]
- araG_2 (PflA506_3988): L-arabinose ABC transporter, ATP-binding protein AraG [K10539; EC 7.5.2.12]
- xylF (PflA506_2231): D-xylose ABC transporter, D-xylose-binding protein [K10543]
- xylH (PflA506_2229): D-xylose ABC transporter, permease protein [K10544]
- xylG (PflA506_2230): D-xylose ABC transporter, ATP-binding protein [K10545; EC 7.5.2.10]
- PflA506_2380: sugar ABC transporter, CUT2 family, periplasmic sugar-binding protein [K17205]
- PflA506_2381: sugar ABC transporter, CUT2 family, permease protein [K17206]
- PflA506_2382: sugar ABC transporter, CUT2 family, ATP-binding protein [K17207]
- PflA506_2260: putative rhizopine ABC transporter, periplasmic rhizopine-binding protein [K17213]
- PflA506_3027: ribose ABC transporter, periplasmic ribose-binding protein, putative [K17213]
- PflA506_3025: ribose ABC transporter, permease protein [K17214]
- PflA506_3026: ribose ABC transporter, ATP-binding protein [K17215]
- PflA506_3132: ABC transporter, periplasmic substrate-binding protein, putative [K17321]
- PflA506_3135: ABC transporter, permease protein [K17322]
- PflA506_3134: ABC transporter, permease protein [K17323]
- PflA506_3137: ABC transporter, ATP-binding protein [K17324]
- PflA506_3136: ABC transporter, ATP-binding protein [K17325]
- pstS2 (PflA506_2797): phosphate ABC transporter, phosphate-binding protein PstS2 [K02040]
- PflA506_3254: OmpA family protein [K02040]
- pstS (PflA506_5329): phosphate ABC transporter, periplasmic phosphate-binding protein [K02040]
- pstC2 (PflA506_2796): phosphate ABC transporter, permease protein PstC2 [K02037]
- pstC (PflA506_5328): phosphate ABC transporter, permease protein [K02037]
- pstA2 (PflA506_2795): phosphate ABC transporter, permease protein PstA2 [K02038]
- pstA (PflA506_5327): phosphate ABC transporter, permease protein PstA [K02038]
- pstB2 (PflA506_2794): phosphate ABC transporter, ATP-binding protein PstB2 [K02036; EC 7.3.2.1]
- pstB (PflA506_5326): phosphate ABC transporter, ATP-binding protein PstB [K02036; EC 7.3.2.1]
- PflA506_0944: amino acid ABC transporter, periplasmic amino acid-binding protein, putative [K10013]
- hisM (PflA506_1272): histidine ABC transporter, permease protein HisM [K10015]
- hisM2 (PflA506_3347): histidine ABC transporter, permease protein HisM [K10015]
- hisM3 (PflA506_4690): lysine/arginine/ornithine ABC transporter, permease protein HisM [K10015]
- hisQ (PflA506_1273): histidine ABC transporter, permease protein HisQ [K10016]
- hisQ2 (PflA506_3346): histidine ABC transporter, permease protein HisQ [K10016]
- hisQ3 (PflA506_4691): lysine/arginine/ornithine ABC transporter, permease protein HisQ [K10016]
- hisP (PflA506_1270): histidine ABC transporter, ATP-binding protein HisP [K10017; EC 7.4.2.1]
- hisP2 (PflA506_3348): histidine ABC transporter, ATP-binding protein HisP [K10017; EC 7.4.2.1]
- hisJ (PflA506_1274): histidine ABC transporter, periplasmic histidine-binding protein HisJ [K10014]
- hisJ2 (PflA506_3345): histidine ABC transporter, periplasmic histidine-binding protein HisJ [K10014]
- argT (PflA506_4692): lysine/arginine/ornithine ABC transporter, periplasmic lysine/arginine/ornithine-binding protein ArgT [K10014]
- gltI (PflA506_1107): glutamate/aspartate ABC transporter, periplasmic glutamate/aspartate-binding protein GltI [K10001]
- gltK (PflA506_1105): glutamate/aspartate ABC transporter, permease protein GltK [K10002]
- gltJ (PflA506_1106): glutamate/aspartate ABC transporter, permease protein GltJ [K10003]
- gltL (PflA506_1104): glutamate/aspartate ABC transporter, ATP-binding protein GltL [K10004; EC 7.4.2.1]
- aapJ (PflA506_0980): general L-amino acid ABC transporter, periplasmic L-amino acid-binding protein AapJ [K09969]
- aapQ (PflA506_0981): general L-amino acid ABC transporter, permease protein AapQ [K09970]
- aapM (PflA506_0982): general L-amino acid ABC transporter, permease protein AapM [K09971]
- aapP (PflA506_0983): general L-amino acid ABC transporter, ATP-binding protein AapP [K09972; EC 7.4.2.1]
- PflA506_0247: polar amino acid ABC transporter, periplasmic amino acid-binding protein [K02424]
- PflA506_5125: periplasmic amino acid-binding protein, PAAT family [K02424]
- PflA506_0246: polar amino acid ABC transporter, permease protein [K10009]
- PflA506_0245: polar amino acid ABC transporter, ATP-binding protein [K10010; EC 7.4.2.1]
- PflA506_2225: lysine-arginine-ornithine binding periplasmic protein [K10022]
- aotJ (PflA506_4078): arginine/ornithine ABC transporter, periplasmic arginine/ornithine-binding protein AotJ [K10022]
- aotM (PflA506_4076): arginine/ornithine ABC transporter, permease protein AotM [K10023]
- aotQ (PflA506_4077): arginine/ornithine ABC transporter, permease protein AotQ [K10024]
- aotP (PflA506_4074): arginine/ornithine ABC transporter, ATP-binding protein AotP [K10025; EC 7.4.2.1]
- PflA506_0301: amino acid ABC transporter, periplasmic amino acid-binding protein [K23055]
- PflA506_0300: amino acid ABC transporter, permease protein [K23056]
- PflA506_0299: amino acid ABC transporter, permease protein [K23057]
- PflA506_0302: amino acid ABC transporter, ATP-binding protein [K23058; EC 7.4.2.1]
- livJ (PflA506_0539): branched-chain amino acid ABC transporter, periplasmic branched-chain amino acid-binding protein LivJ [K01999]
- braC (PflA506_1304): branched-chain amino acid ABC transporter, periplasmic branched-chain amino acid-binding protein BraC [K01999]
- PflA506_3359: putative branched-chain amino acid ABC transporter, periplasmic amino acid-binding protein [K01999]
- livH (PflA506_0540): high-affinity branched-chain amino acid ABC transporter, permease protein LivH [K01997]
- braD (PflA506_1302): branched-chain amino acid ABC transporter, permease protein BraD [K01997]
- PflA506_3360: putative branched-chain amino acid ABC transporter, permease protein [K01997]
- livM (PflA506_0541): high-affinity branched-chain amino acid ABC transporter, permease protein LivM [K01998]
- braE (PflA506_1301): branched-chain amino acid ABC transporter, permease protein BraE [K01998]
- PflA506_3361: putative branched-chain amino acid ABC transporter, permease protein [K01998]
- livG (PflA506_0542): high affinity branched-chain amino acid ABC transporter, ATP-binding protein LivG [K01995]
- braF (PflA506_1300): branched-chain amino acid ABC transporter, ATP-binding protein BraF [K01995]
- PflA506_3362: branched-chain amino acid ABC transporter, ATP binding protein [K01995]
- livF (PflA506_0543): high affinity branched-chain amino acid ABC transporter, ATP-binding protein LivF [K01996]
- braG (PflA506_1299): branched-chain amino acid ABC transporter, ATP-binding protein BraG [K01996]
- PflA506_3363: branched-chain amino acid ABC transporter, ATP-binding protein [K01996]
- metQ2 (PflA506_0067): D-methionine ABC transporter, periplasmic methionine-binding lipoprotein MetQ [K02073]
- PflA506_0226: lipoprotein, NLPA family [K02073]
- metQ1 (PflA506_0240): D-methionine ABC transporter, periplasmic methionine-binding lipoprotein MetQ [K02073]
- metI2 (PflA506_0068): D-methionine ABC transporter, permease protein MetI [K02072]
- metI1 (PflA506_0238): D-methionine ABC transporter, permease protein MetI [K02072]
- metN2 (PflA506_0069): D-methionine ABC transporter, ATP-binding protein MetN [K02071]
- metN1 (PflA506_0239): D-methionine ABC transporter, ATP-binding protein MetN [K02071]
- urtA (PflA506_0574): urea ABC transporter, periplasmic urea-binding protein [K11959]
- urtB (PflA506_0573): urea ABC transporter, permease protein UrtB [K11960]
- urtC (PflA506_0572): urea ABC transporter, permease protein UrtC [K11961]
- urtD (PflA506_0571): urea ABC transporter, ATP-binding protein UrtD [K11962]
- urtE (PflA506_0570): urea ABC transporter, ATP-binding protein UrtE [K11963]
- dppA1 (PflA506_0813): dipeptide ABC transporter, periplasmic dipeptide-binding protein DppA 1 [K12368]
- dppA2 (PflA506_0815): dipeptide ABC transporter, periplasmic dipeptide-binding protein DppA 2 [K12368]
- dppA3 (PflA506_0816): dipeptide ABC transporter, periplasmic dipeptide-binding protein DppA 3 [K12368]
- dppA4 (PflA506_0817): dipeptide ABC transporter, periplasmic dipeptide-binding protein DppA 4 [K12368]
- PflA506_5264: extracellular solute-binding protein, family 5 [K12368]
- dppB (PflA506_0812): dipeptide ABC transporter, permease protein DppB [K12369]
- dppC (PflA506_0811): dipeptide ABC transporter, permease protein DppC [K12370]
- dppD (PflA506_0810): dipeptide ABC transporter, ATP-binding protein DppD [K12371]
- dppF (PflA506_0809): dipeptide ABC transporter, ATP-binding protein DppF [K12372]
- PflA506_2403: peptide ABC transporter, periplasmic peptide-binding protein, YejA family [K13893]

This pathway is ABC transporters - Pseudomonas fluorescens A506.
KEGG pathway pfc02010
Class: Environmental Information Processing > Membrane transport

The ATP-binding cassette (ABC) transporters form one of the largest known protein families, and are widespread in bacteria, archaea, and eukaryotes. They couple ATP hydrolysis to active transport of a wide variety of substrates such as ions, sugars, lipids, sterols, peptides, proteins, and drugs. The structure of a prokaryotic ABC transporter usually consists of three components; typically two integral membrane proteins each having six transmembrane segments, two peripheral proteins that bind and hydrolyze ATP, and a periplasmic (or lipoprotein) substrate-binding protein. Many of the genes for the three components form operons as in fact observed in many bacterial and archaeal genomes. On the other hand, in a typical eukaryotic ABC transporter, the membrane spanning protein and the ATP-binding protein are fused, forming a multi-domain protein with the membrane-spanning domain (MSD) and the nucleotide-binding domain (NBD).
